Lactobacillus sp. HMSC064F12 (Tjmoutinho/Lactobacillus): Terpenoid backbone biosynthesis
Organism: Lactobacillus sp. HMSC064F12
9 reactions and 10 genes.
The model file names no subsystems; reactions are grouped by the subsystem or pathway that their identifiers have in BiGG, VMH, KEGG or MetaCyc, so a group may be only a fragment of its pathway.

reaction | equation | compartment | EC | gene rule | PMID
rxn01607_c: ATP:(R)-mevalonate 5-phosphotransferase | ATP + Mevalonic acid <-> ADP + H+ + 5-phosphomevalonate | cytosol | 2.7.1.36 | 1715146_._3_._peg_._2734 | -
rxn02322_c: ATP:(R)-5-phosphomevalonate phosphotransferase | ATP + H+ + 5-phosphomevalonate <-> ADP + 5-diphosphomevalonate | cytosol | 2.7.4.2 | 1715146_._3_._peg_._2869 | -
rxn00829_c: ATP:(R)-5-diphosphomevalonate carboxy-lyase (adding ATP; isopentenyl-diphosphate-forming) | ATP + 5-diphosphomevalonate -> ADP + Phosphate + CO2 + Isopentenyldiphosphate | cytosol | 4.1.1.33 | 1715146_._3_._peg_._2735 | -
rxn01486_c: trans,trans-Farnesyl-diphosphate:isopentenyl-diphosphate farnesyltranstransferase | Isopentenyldiphosphate + Farnesyldiphosphate -> PPi + H+ + Geranylgeranyl diphosphate | cytosol | 2.5.1.29 | (1715146_._3_._peg_._1315 or 1715146_._3_._peg_._2983) or 1715146_._3_._peg_._2984 | -
rxn00830_c: Isopentenyl-diphosphate delta3-delta2-isomerase | Isopentenyldiphosphate <-> DMAPP | cytosol | 5.3.3.2 | 1715146_._3_._peg_._2736 | -
rxn01213_c: Dimethylallyl-diphosphate:isopentenyl-diphosphate | Isopentenyldiphosphate + DMAPP -> PPi + H+ + Geranyldiphosphate | cytosol | 2.5.1.1 | 1715146_._3_._peg_._624 | -
rxn01466_c: Geranyl-diphosphate:isopentenyl-diphosphate geranyltrans-transferase | Isopentenyldiphosphate + Geranyldiphosphate -> PPi + H+ + Farnesyldiphosphate | cytosol | 2.5.1.10 | 1715146_._3_._peg_._624 or 1715146_._3_._peg_._624 | -
rxn09345_c: Undecaprenyl diphosphate synthase | 8 Isopentenyldiphosphate + Farnesyldiphosphate <-> 8 PPi + 8 H+ + Bactoprenyl diphosphate | cytosol | 2.5.1.31 | 1715146_._3_._peg_._2816 | -
rxn01500_c: (R)-Mevalonate:NAD+ oxidoreductase (CoA-acetylating) | 2 NAD + CoA + Mevalonic acid <-> 2 NADH + 2 H+ + HMG-CoA | cytosol | 1.1.1.88 | 1715146_._3_._peg_._2140 | -

Genes: 1715146_._3_._peg_._1315, 1715146_._3_._peg_._2983, 1715146_._3_._peg_._2984, 1715146_._3_._peg_._2736, 1715146_._3_._peg_._2735, 1715146_._3_._peg_._2734, 1715146_._3_._peg_._2140, 1715146_._3_._peg_._624, 1715146_._3_._peg_._2869, 1715146_._3_._peg_._2816